One subsystem of ModelinRefCondition_mgdg182_9_12_c (bgoli/cbmpy-dev), a genome-scale metabolic model of an organism or community that the file does not name: 19 reactions.
The model file names no subsystems; reactions are grouped by the subsystem or pathway that their identifiers have in BiGG, VMH, KEGG or MetaCyc, so a group may be only a fragment of its pathway.

reaction | equation | compartment | EC | gene rule | PMID
Seryl-tRNA synthetase | ATP + L-Serine + tRNA(Ser) → Diphosphate + AMP + L-Seryl-tRNA(Ser) | cytosol | 6.1.1.11 | - | -
Threonyl-tRNA synthetase | ATP + L-Threonine + tRNA(Thr) → Diphosphate + AMP + L-Threonyl-tRNA(Thr) | cytosol | 6.1.1.3 | - | -
Prolyl-tRNA synthetase | ATP + L-Proline + tRNA(Pro) → Diphosphate + AMP + L-Prolyl-tRNA(Pro) | cytosol | 6.1.1.15 | - | -
Tryptophanyl-tRNA synthetase | ATP + L-Tryptophan + tRNA(Trp) → Diphosphate + AMP + L-Tryptophanyl-tRNA(Trp) | cytosol | 6.1.1.2 | - | -
Aspartyl-tRNA synthetase | ATP + L-Aspartate + tRNA(Asp) → Diphosphate + AMP + L-Aspartyl-tRNA(Asp) | cytosol | 6.1.1.12, 6.1.1.23 | - | -
Alanyl-tRNA synthetase | ATP + L-Alanine + tRNA(Ala) → Diphosphate + AMP + L-Alanyl-tRNA(Ala) | cytosol | 6.1.1.7 | - | -
Asparaginyl-tRNA synthetase | ATP + L-Asparagine + tRNA(Asn) → Diphosphate + AMP + L-Asparaginyl-tRNA(Asn) | cytosol | 6.1.1.22 | - | -
Arginyl-tRNA synthetase | ATP + L-Arginine + tRNA(Arg) → Diphosphate + AMP + L-Arginyl-tRNA(Arg) | cytosol | 6.1.1.19 | - | -
Lysyl-tRNA synthetase | ATP + L-Lysine + tRNA(Lys) → Diphosphate + AMP + L-Lysine-tRNA (Lys) | cytosol | 6.1.1.6 | - | -
Isoleucyl-tRNA synthetase | ATP + L-Isoleucine + tRNA(Ile) → Diphosphate + AMP + L-Isoleucyl-tRNA(Ile) | cytosol | 6.1.1.5 | - | -
Leucyl-tRNA synthetase | ATP + L-Leucine + tRNA(Leu) → Diphosphate + AMP + L-Leucyl-tRNA(Leu) | cytosol | 6.1.1.4 | - | -
Glycyl-tRNA synthetase | ATP + Glycine + tRNA(Gly) → Diphosphate + AMP + Glycyl-tRNA(Gly) | cytosol | 6.1.1.14 | - | -
Histidyl-tRNA synthetase | ATP + L-Histidine + tRNA(His) → Diphosphate + AMP + L-Histidyl-tRNA(His) | cytosol | 6.1.1.21 | - | -
Cysteinyl-tRNA synthetase | ATP + L-Cysteine + tRNA(Cys) → Diphosphate + AMP + L-Cysteinyl-tRNA(Cys) | cytosol | 6.1.1.15, 6.1.1.16 | - | -
Methionyl-tRNA synthetase | ATP + L-Methionine + tRNA(Met) → Diphosphate + AMP + L-Methionyl-tRNA (Met) | cytosol | 6.1.1.10 | - | -
Methionyl-tRNA formyltransferase | 10-Formyltetrahydrofolate + L-Methionyl-tRNA (Met) → H+ + 5,6,7,8-Tetrahydrofolate + N-Formylmethionyl-tRNA | cytosol | 2.1.2.9 | - | -
tyrosyl-tRNA synthetase | ATP + L-Tyrosine + tRNA(Tyr) → Diphosphate + AMP + L-Tyrosyl-tRNA(Tyr) | cytosol | 6.1.1.1 | - | -
Valyl-tRNA synthetase | ATP + L-Valine + tRNA(Val) → Diphosphate + AMP + L-Valyl-tRNA(Val) | cytosol | 6.1.1.9 | - | -
Phenylalanyl-tRNA synthetase | ATP + L-Phenylalanine + tRNA(Phe) ⇌ Diphosphate + AMP + L-Phenylalanyl-tRNA(Phe) | cytosol | 6.1.1.20 | - | -

Subsystem: tRNA charging